Glycolysis / Gluconeogenesis in Roseburia hominis A2-183
Subsystem of KBase model GCF_000225345.1, a genome-scale metabolic model of Roseburia hominis A2-183. It holds 18 reactions and 21 genes.
The model file names no subsystems; reactions are grouped by the subsystem or pathway that their identifiers have in BiGG, VMH, KEGG or MetaCyc, so a group may be only a fragment of its pathway.

1. ATP:oxaloacetate carboxy-lyase (transphosphorylating;phosphoenolpyruvate-forming) (rxn00247_c0), EC 4.1.1.49
   ATP + Oxaloacetate -> ADP + CO2 + Phosphoenolpyruvate  (cytosol)
   Genes: pckA

2. ATP:pyruvate 2-O-phosphotransferase (rxn00148_c0), EC 2.7.1.40
   ATP + Pyruvate <-> ADP + Phosphoenolpyruvate + H+  (cytosol)
   Genes: RHOM_RS14320 and pyk

3. 2-phospho-D-glycerate hydro-lyase (phosphoenolpyruvate-forming) (rxn00459_c0), EC 4.2.1.11
   2-Phospho-D-glycerate <-> H2O + Phosphoenolpyruvate  (cytosol)
   Genes: eno and eno

4. Salicin 6-phosphate glucohydrolase (rxn03482_c0), EC 3.2.1.86
   H2O + Salicin-6P -> beta-D-Glucose 6-phosphate + Saligenin  (cytosol)
   Genes: RHOM_RS03390

5. beta-D-Glucose 6-phosphate ketol-isomerase (rxn02380_c0), EC 5.3.1.9
   beta-D-Glucose 6-phosphate <-> D-fructose-6-phosphate  (cytosol)
   Genes: RHOM_RS14545

6. ATP:beta-D-glucose 6-phosphotransferase (rxn01169_c0), EC 2.7.1.1, 2.7.1.2
   ATP + beta-D-Glucose <-> ADP + H+ + beta-D-Glucose 6-phosphate  (cytosol)
   Genes: RHOM_RS13705 and RHOM_RS13680

7. alpha-D-Glucose 6-phosphate ketol-isomerase (rxn01977_c0), EC 5.1.3.15, 5.3.1.9
   D-glucose-6-phosphate <-> beta-D-Glucose 6-phosphate  (cytosol)
   Genes: RHOM_RS14545

8. D-Glyceraldehyde-3-phosphate:NAD+ oxidoreductase(phosphorylating) (rxn00781_c0), EC 1.2.1.12, 1.2.1.59
   NAD + Phosphate + Glyceraldehyde3-phosphate <-> NADH + H+ + 1,3-Bisphospho-D-glycerate  (cytosol)
   Genes: gap

9. ATP:3-phospho-D-glycerate 1-phosphotransferase (rxn01100_c0), EC 2.7.2.3
   ATP + 3-Phosphoglycerate <-> ADP + 1,3-Bisphospho-D-glycerate  (cytosol)
   Genes: RHOM_RS05095

10. 3-Phospho-D-glyceroyl phosphate phosphohydrolase (rxn01103_c0), EC 3.6.1.7
   H2O + 1,3-Bisphospho-D-glycerate -> Phosphate + H+ + 3-Phosphoglycerate  (cytosol)
   Genes: RHOM_RS13975

11. 2-Phospho-D-glycerate 2,3-phosphomutase (rxn01106_c0), EC 5.4.2.1, 5.4.2.11, 5.4.2.12
   2-Phospho-D-glycerate <-> 3-Phosphoglycerate  (cytosol)
   Genes: gpmI

12. (S)-Lactate:NAD+ oxidoreductase (rxn00499_c0), EC 1.1.1.27
   NAD + L-Lactate <-> NADH + Pyruvate + H+  (cytosol)
   Genes: RHOM_RS15425

13. pyruvate:thiamin diphosphate acetaldehydetransferase (decarboxylating) (rxn00011_c0), EC 1.2.4.1, 2.2.1.6, 4.1.1.1
   Pyruvate + TPP + H+ -> CO2 + 2-Hydroxyethyl-ThPP  (cytosol)
   Genes: ilvN and ilvN and ilvB and ilvB

14. D-glyceraldehyde-3-phosphate aldose-ketose-isomerase (rxn00747_c0), EC 5.3.1.1
   Glyceraldehyde3-phosphate <-> Glycerone-phosphate  (cytosol)
   Genes: tpiA

15. glycogen synthase (ADPGlc) (rxn08615_c0), EC 2.4.1.21
   ADPglucose + glycogen(n-1) <-> ADP + Glycogen  (cytosol)
   Genes: glgA and glgA

16. Arbutin 6-phosphate glucohydrolase (rxn03481_c0), EC 3.2.1.86
   H2O + Arbutin-6P -> Quinol + beta-D-Glucose 6-phosphate  (cytosol)
   Genes: RHOM_RS03390

17. Ethanol:NAD+ oxidoreductase (rxn00543_c0), EC 1.1.1.1, 1.1.1.71
   NAD + Ethanol <-> NADH + H+ + Acetaldehyde  (cytosol)
   Genes: RHOM_RS09145 and RHOM_RS16090

18. D-glucose 1-epimerase (rxn01171_c0), EC 5.1.3.3
   D-Glucose <-> beta-D-Glucose  (cytosol)
   Genes: RHOM_RS05930 and RHOM_RS15635